One subsystem of sMtb_BiGG_Identifiers (Braden-Griebel/mycogeneexplorer), a genome-scale metabolic model of Mycobacterium tuberculosis H37Rv: 3 reactions and 6 genes.
The model file names no subsystems; reactions are grouped by the subsystem or pathway that their identifiers have in BiGG, VMH, KEGG or MetaCyc, so a group may be only a fragment of its pathway.

1. Malonyl-CoA Decarboxylase cytoplasmic, EC 4.1.1.9
   Malonyl-CoA <=> Acetyl-CoA + CO2  (cytosol)
   Genes: accD6 [Rv2247] and accD4 [Rv3799c] and accD5 [Rv3280] and accE5 [Rv3281] and accA3 [Rv3285]

2. Acyl-CoA Carboxylase
   CO2 + hexacosanoyl-CoA => 2-carboxyl-C26-acyl-CoA  (cytosol)
   Genes: accD4 [Rv3799c] and accD5 [Rv3280] and accA3 [Rv3285]

3. Glycolipid 1,6-alpha-D-mannosyltransferase
   GDP-mannose + 1-Phosphatidyl-D-myo-inositol => PIM1 + GDP  (cytosol)
   Genes: pimA [Rv2610c]

Subsystem: Fatty Acid Metabolism